One subsystem of 16bestgem Ectocarpus sp6 SP, a genome-scale metabolic model of Ectocarpus: 3 reactions and 30 genes.

1. GDPREDUCT-RXN
   GDP + a reduced thioredoxin -> dGDP + an oxidized thioredoxin + H2O  (cytosol)
   Genes: (Ecto_sp6_S_contig192_5638_1 and Ecto_sp6_S_contig156_4314_1) or (Ecto_sp6_S_contig40_11766_1) or (Ecto_sp6_S_contig1_345_1) or (Ecto_sp6_S_contig3_8930_1) or (Ecto_sp6_S_contig1_346_1) or (Ecto_sp6_S_contig58_14373_1) or (Ecto_sp6_S_contig129_2593_1) or (Ecto_sp6_S_contig133_3073_1) or (Ecto_sp6_S_contig129_2594_1) or (Ecto_sp6_S_contig399_11213_1) or (Ecto_sp6_S_contig161_4648_1 and Ecto_sp6_S_contig34_10221_1) or (Ecto_sp6_S_contig18_5259_1) or (Ecto_sp6_S_contig133_3026_1) or (Ecto_sp6_S_contig133_3026_1 and Ecto_sp6_S_contig399_11213_1 and Ecto_sp6_S_contig1_345_1 and Ecto_sp6_S_contig129_2593_1 and Ecto_sp6_S_contig40_11766_1 and Ecto_sp6_S_contig1_346_1) or (Ecto_sp6_S_contig6_14703_1) or (Ecto_sp6_S_contig58_14373_1 and Ecto_sp6_S_contig133_3073_1 and Ecto_sp6_S_contig161_4648_1 and Ecto_sp6_S_contig34_10221_1) or (Ecto_sp6_S_contig40_11766_1 and Ecto_sp6_S_contig129_2593_1)

2. nucleoside diphosphate kinase
   dGDP + ATP -> ADP + dGTP  (cytosol)
   Genes: (Ecto_sp6_S_contig21_6665_1) or (Ecto_sp6_S_contig110_1490_1) or (Ecto_sp6_S_contig129_2594_1) or (Ecto_sp6_S_contig38_10980_1) or (Ecto_sp6_S_contig13_2728_1) or (Ecto_sp6_S_contig41_11929_1) or (Ecto_sp6_S_contig1_346_1) or (Ecto_sp6_S_contig7_16010_1) or (Ecto_sp6_S_contig129_2593_1) or (Ecto_sp6_S_contig18_5243_1) or (Ecto_sp6_S_contig40_11766_1) or (Ecto_sp6_S_contig16_4586_1) or (Ecto_sp6_S_contig399_11213_1) or (Ecto_sp6_S_contig28_8349_1) or (Ecto_sp6_S_contig13_2698_1) or (Ecto_sp6_S_contig7_15932_1) or (Ecto_sp6_S_contig28_8435_1) or (Ecto_sp6_S_contig31_9544_1) or (Ecto_sp6_S_contig15_4060_1) or (Ecto_sp6_S_contig110_1490_1 and Ecto_sp6_S_contig16_4586_1) or (Ecto_sp6_S_contig133_3026_1 and Ecto_sp6_S_contig399_11213_1 and Ecto_sp6_S_contig1_345_1 and Ecto_sp6_S_contig129_2593_1 and Ecto_sp6_S_contig40_11766_1 and Ecto_sp6_S_contig1_346_1) or (Ecto_sp6_S_contig18_5243_1 and Ecto_sp6_S_contig13_2728_1) or (Ecto_sp6_S_contig1_345_1) or (Ecto_sp6_S_contig28_8435_1 and Ecto_sp6_S_contig7_15932_1) or (Ecto_sp6_S_contig133_3026_1) or (Ecto_sp6_S_contig40_11766_1 and Ecto_sp6_S_contig129_2593_1)

3. RXN0-748
   GDP + a reduced NrdH glutaredoxin-like protein -> dGDP + an oxidized NrdH glutaredoxin-like protein + H2O  (cytosol)
   Genes: (Ecto_sp6_S_contig1_346_1) or (Ecto_sp6_S_contig58_14373_1) or (Ecto_sp6_S_contig1_345_1) or (Ecto_sp6_S_contig3_8930_1) or (Ecto_sp6_S_contig40_11766_1 and Ecto_sp6_S_contig129_2593_1)

Subsystem: guanosine deoxyribonucleotides de novo biosynthesis II